factor 430 biosynthesis in [Clostridium] innocuum
Subsystem of Clostridium_innocuum_HFG2 (aitorres2/Analysis-of-Metabolic-Interactions-in-a-Synthetic-Consortium-Including-Butyrogenic-Gut-Microbes), a genome-scale metabolic model of [Clostridium] innocuum. It holds 3 reactions and 1 gene.

reaction | equation | compartment | EC | gene rule | PMID
rxn02287_c0: S-Adenosyl-L-methionine:uroporphyrin-III C-methyltransferase | 2 S-Adenosyl-L-methionine + UroporphyrinogenIII <=> H+ + 2 S-Adenosyl-homocysteine + Precorrin 2 | cytosol | 2.1.1.107 | contig_58_74336_75442 | -
rxn05005_c0: S-adenosyl-L-methionine:uroporphyrinogen-III C-methyltransferase | S-Adenosyl-L-methionine + UroporphyrinogenIII <=> H+ + S-Adenosyl-homocysteine + Precorrin 1 | cytosol | 2.1.1.107 | contig_58_74336_75442 | -
rxn05006_c0: S-adenosyl-L-methionine:precorrin-1 C-methyltransferase | S-Adenosyl-L-methionine + Precorrin 1 <=> S-Adenosyl-homocysteine + Precorrin 2 | cytosol | 2.1.1.107 | contig_58_74336_75442 | -